One subsystem of Path2Models BMID000000142177, a genome-scale metabolic model of Listeria monocytogenes SLCC2378: 2 reactions and 1 gene.
The model assigns no subsystems; reactions are grouped by the KEGG pathway of their KEGG reaction, so a group may be only a fragment of its pathway. Arrows are two-way because the pipeline did not curate directions.

1. Glycocholate amidohydrolase, EC 3.5.1.24
   glycocholate + H2O <=> glycine + cholate  (intracellular)
   Genes: LMOSLCC2378_2091

2. Taurocholate amidohydrolase, EC 3.5.1.24
   H2O + Taurocholate <=> taurine + cholate  (intracellular)
   Genes: LMOSLCC2378_2091

Subsystem: Primary bile acid biosynthesis